L-tryptophan Biosynthesis in an organism or community that the file does not name
Subsystem of Core_model_1_0_0_alpha (Subasree514/Flux_Simulations), a genome-scale metabolic model of an organism or community that the file does not name. It holds 6 reactions.

1. ANTHRANSYN-RXN:Anthranilate synthase, EC 4.1.3.27
   Chorismate + L-Glutamine <=> H+ + Anthranilate + Pyruvate + L-Glutamate  (plastid)

2. PRTRANS-RXN:Anthranilate phosphoribosyltransferase, EC 2.4.2.18
   PPi + N-5-PHOSPHORIBOSYL-ANTHRANILATE <=> Anthranilate + PRPP  (plastid)

3. PRAISOM-RXN:Phosphoribosylanthranilate isomerase, EC 5.3.1.24
   N-5-PHOSPHORIBOSYL-ANTHRANILATE => CARBOXYPHENYLAMINO-DEOXYRIBULOSE-P  (plastid)

4. IGPSYN-RXN:NIL, EC 4.1.1.48
   CARBOXYPHENYLAMINO-DEOXYRIBULOSE-P + H+ => H2O + CARBON-DIOXIDE + INDOLE-3-GLYCEROL-P  (plastid)

5. RXN0-2381:NIL, EC 4.1.2.-
   INDOLE-3-GLYCEROL-P <=> Glyceraldehyde3-phosphate + indol  (plastid)

6. RXN0-2382:NIL, EC 4.2.1.20
   indol + L-Serine => L-Tryptophan + H2O  (plastid)